One subsystem of Path2Models BMID000000142690, a genome-scale metabolic model of Bacillus amyloliquefaciens subsp. plantarum AS43.3: 2 reactions and 3 genes.
The model assigns no subsystems; reactions are grouped by the KEGG pathway of their KEGG reaction, so a group may be only a fragment of its pathway. Arrows are two-way because the pipeline did not curate directions.

1. 1-hydroxymethylnaphthalene:NAD+ oxidoreductase, EC 1.1.1.1
   H(+) + NADH(2-) + 1-naphthaldehyde ⇌ (1-naphthyl)methanol + NAD(+)  (intracellular)
   Genes: B938_01540 or B938_02700 or B938_09025
   KEGG R06917

2. (2-naphthyl)methanol:NAD+ oxidoreductase, EC 1.1.1.1, 1.1.1.90
   H(+) + NADH(2-) + 2-naphthaldehyde ⇌ (2-naphthyl)methanol + NAD(+)  (intracellular)
   Genes: B938_01540 or B938_02700 or B938_09025
   KEGG R06927

Subsystem: Naphthalene degradation